One subsystem of Generated by homology with MetaCyc database (JunGeng/Microbiota-D3), a genome-scale metabolic model of Mitsuokella multacida DSM 20544: 4 reactions and 7 genes.

1. glucokinase;alpha-D-glucopyranose 6-kinase;ATP:D-glucose 6-phosphotransferase;hexokinase, EC 2.7.1.1, 2.7.1.2
   ATP + D-Glucose → ADP + D-glucose-6-phosphate + H+  (system)
   Genes: MITSMUL_RS04415 or MITSMUL_RS06745 or MITSMUL_RS08220

2. phosphohexose isomerase;phosphoglucose isomerase;glucose-6-phosphate isomerase;Glucose-6-phosphate isomerase;glucose 6-phosphate isomerase, EC 5.3.1.9
   D-glucose-6-phosphate ⇌ beta-D-fructofuranose 6-phosphate  (system)
   Genes: MITSMUL_RS04510

3. 6-phosphofructokinase;6-phosphofructose kinase, EC 2.7.1.11
   ATP + beta-D-fructofuranose 6-phosphate → ADP + beta-D-fructose 1,6-bisphosphate + H+  (system)
   Genes: pfp or pfkA or pfkA

4. transport of D-glucose
   →
   Genes: MITSMUL_RS11205

Subsystem: 1,3-propanediol biosynthesis (engineered)